One subsystem of output_orthofinder_from_ec042 (PaulineGHG/aucomana), a genome-scale metabolic model of an organism or community that the file does not name: 3 reactions and 3 genes.

1. 2-oxoglutarate dehydrogenase E1 component
   2-oxoglutarate + a [2-oxoglutarate dehydrogenase E2 protein] N6-lipoyl-L-lysine + H+ → a [2-oxoglutarate dehydrogenase E2 protein] N6-S-succinyldihydrolipoyl-L-lysine + CO2  (cytosol)
   Genes: SF0571

2. dihydrolipoamide succinyltransferase
   CoA + a [2-oxoglutarate dehydrogenase E2 protein] N6-S-succinyldihydrolipoyl-L-lysine → succinyl-CoA + a [2-oxoglutarate dehydrogenase E2 protein] N6-dihydrolipoyl-L-lysine  (cytosol)
   Genes: (SF0571) or (SF0570)

3. 2-oxoglutarate dehydrogenase E1 component
   a [2-oxoglutarate dehydrogenase E2 protein] N6-dihydrolipoyl-L-lysine + NAD+ → a [2-oxoglutarate dehydrogenase E2 protein] N6-lipoyl-L-lysine + NADH + H+  (cytosol)
   Genes: (SF0571) or (SF0113)

Genes: SF0571, SF0113, SF0570

Subsystem: 2-oxoglutarate decarboxylation to succinyl-CoA